One subsystem of AGORA2 Bacillus cereus B5 2, a genome-scale metabolic model of Bacillus cereus B5 2, version 2.01: 15 reactions and 30 genes.

1. 1-pyrroline-5-carboxylate dehydrogenase, EC 1.5.1.12
   1-Pyrroline-5-carboxylate + 2 H2O + NAD+ → L-glutamate + H+ + NADH  (cytosol)
   Genes: KQ3_RS27990
   MetaNetX MNXR69619

2. ATP:L-glutamate 1-phosphotransferase
   ATP + L-glutamate + H+ ⇌ ADP + L-Glutamyl 1-phosphate  (cytosol)
   Genes: KQ3_RS24475 or WP_001036333.1

3. Glutamine Synthetase, EC 6.3.1.2
   ATP + L-glutamate + Ammonium → ADP + L-glutamine + H+ + phosphate  (cytosol)
   Genes: 1085389.3.4173_18.peg
   Rhea 16172; KEGG R00253; MetaNetX MNXR100024

4. L-Glutamine:D-glutamyl-peptide 5-glutamyltransferase
   D-Glutamyl-peptide + L-glutamine ⇌ 5-L-Glutamyl-D-glutamyl-peptide + Ammonium  (cytosol)
   Genes: KQ3_RS18610 or WP_016086523.1

5. glutaminase, EC 1.4.1.13, 1.4.7.1, 3.5.1.2, 3.5.1.38, 4.3.3.6, 6.3.4.2, 6.3.5.2, 6.3.5.4, 6.3.5.5
   L-glutamine + H2O → L-glutamate + Ammonium  (cytosol)
   Genes: 1085389.3.420.peg
   Rhea 15892; KEGG R00256; MetaNetX MNXR100030

6. Glutamate Decarboxylase, EC 4.1.1.15
   L-glutamate + H+ → 4-Aminobutanoate + CO2  (cytosol)
   Genes: (WP_016136693.1 or KQ3_RS10880 or KQ3_RS01355) or (WP_016086524.1 or WP_016085320.1 or KQ3_RS18605)
   Rhea 17788; KEGG R00261; MetaNetX MNXR95942

7. 4-aminobutyrate transaminase, EC 2.6.1.19
   4-Aminobutanoate + 2-Oxoglutarate → L-glutamate + Succinic semialdehyde  (cytosol)
   Genes: KQ3_RS28065

8. glutamate dehydrogenase (NAD), EC 1.4.1.4
   L-glutamate + H2O + NAD+ → 2-Oxoglutarate + H+ + NADH + Ammonium  (cytosol)
   Genes: 1085389.3.1927_6.peg
   MetaNetX MNXR82979

9. D-alanine transaminase, EC 2.6.1.21
   2-Oxoglutarate + D-alanine ⇌ D-Glutamate + Pyruvate  (cytosol)
   Genes: (KQ3_RS24945 or KQ3_RS09715) or (WP_016085538.1 or WP_016088052.1)
   MetaNetX MNXR629

10. D-Glutamate hydro-lyase (cyclizing)
   D-Glutamate ⇌ 5-Oxo-D-proline + H2O  (cytosol)
   Genes: WP_016086147.1 or KQ3_RS21015

11. glutamate racemase, EC 5.1.1.3
   D-Glutamate ⇌ L-glutamate  (cytosol)
   Genes: 1085389.3.1275.peg or 1085389.3.5007.peg
   MetaNetX MNXR31606

12. glutamate dehydrogenase (NADP), EC 1.4.1.4
   L-glutamate + H2O + NADP+ ⇌ 2-Oxoglutarate + H+ + NADPH + Ammonium  (cytosol)
   Genes: 1085389.3.1927_2.peg
   MetaNetX MNXR82980

13. L-Glutamate:NADP+ oxidoreductase (transaminating), EC 1.4.1.13
   2 L-glutamate + NADP+ ⇌ 2-Oxoglutarate + L-glutamine + H+ + NADPH  (cytosol)
   Genes: (KQ3_RS12705 or KQ3_RS17100 or KQ3_RS28780 or KQ3_RS12175 or KQ3_RS05015) and unknown gene
   MetaNetX MNXR31609

14. glutamate synthase (NADH2), EC 1.4.1.13
   2-Oxoglutarate + L-glutamine + H+ + NADH → 2 L-glutamate + NAD+  (cytosol)
   Genes: 1085389.3.452_1.peg
   MetaNetX MNXR31608

15. 1-pyrroline-5-carboxylate dehydrogenase, EC 1.5.1.12
   L-Glutamate 5-semialdehyde + H2O + NAD+ → L-glutamate + 2 H+ + NADH  (cytosol)
   Genes: KQ3_RS27990
   MetaNetX MNXR32297

Subsystem: Glutamate metabolism